One subsystem of AGORA2 Streptococcus agalactiae MRI Z1 211, a genome-scale metabolic model of Streptococcus agalactiae MRI Z1 211, version 2.01: 16 reactions and 12 genes.

- S-Adenosyl-L-methionine + zymosterol <-> S-Adenosyl-L-homocysteine + Fecosterol + H+ in the cytosol. S-Adenosyl-L-methionine:zymosterol C-methyltransferase, encoded by WP_000158597.1 or SAG0159_RS111435.
- S-Adenosyl-L-methionine + Cycloartenol <-> 24-Methylenecycloartanol + S-Adenosyl-L-homocysteine + H+ in the cytosol. S-Adenosyl-L-methionine: Cycloartenol Methyltransferase, encoded by SAG0159_RS111435 or WP_000158597.1.
- S-Adenosyl-L-methionine + Apigenin <-> Acacetin + S-Adenosyl-L-homocysteine + H+ in the cytosol. S-Adenosyl-L-methionine:5,7,4-trihydroxyflavone 4-O-methyltransferase, encoded by WP_000244914.1 or SAG0159_RS113495.
- Caffeoyl-CoA + Pelargonidin 3,5-di-beta-D-glucoside <-> CoA + H+ + Pelargonidin 3-glucoside 5-caffeoylglucoside in the cytosol. hydroxycinnamoyl-CoA:anthocyanidin 3,5-diglucoside 5-O-glucoside-6-O-hydroxycinnamoyltransferase, encoded by SAG0159_RS112475.
- Caffeoyl-CoA + Delphinidin 3,5-diglucoside <-> CoA + Delphinidin 3-glucoside 5-caffoyl-glucoside + H+ in the cytosol. hydroxycinnamoyl-CoA:anthocyanidin 3,5-diglucoside 5-O-glucoside-6-O-hydroxycinnamoyltransferase, encoded by SAG0159_RS112475.
- 4-coumaroyl-CoA(4-) + Pelargonidin 3,5-di-beta-D-glucoside <-> Pelargonidin 3-O-beta-D-glucoside 5-O-(6-coumaroyl-beta-D-glucoside) + CoA in the cytosol. hydroxycinnamoyl-CoA:anthocyanidin 3,5-diglucoside 5-O-glucoside-6-O-hydroxycinnamoyltransferase, encoded by SAG0159_RS112475.
- 4-coumaroyl-CoA(4-) + Delphinidin 3,5-diglucoside <-> Delphinidin 3-O-beta-D-glucoside 5-O-(6-coumaroyl-beta-D-glucoside) + CoA in the cytosol. hydroxycinnamoyl-CoA:anthocyanidin 3,5-diglucoside 5-O-glucoside-6-O-hydroxycinnamoyltransferase, encoded by SAG0159_RS112475.
- Caffeoyl-CoA + Cyanin <-> Cyanidin 3-glucoside 5-caffeoylglucoside + CoA + H+ in the cytosol. hydroxycinnamoyl-CoA:anthocyanidin 3,5-diglucoside 5-O-glucoside-6-O-hydroxycinnamoyltransferase, encoded by SAG0159_RS112475.
- 4-coumaroyl-CoA(4-) + Cyanin <-> Cyanidin 3-O-beta-D-glucoside 5-O-(6-coumaroyl-beta-D-glucoside) + CoA in the cytosol. hydroxycinnamoyl-CoA:anthocyanidin 3,5-diglucoside 5-O-glucoside-6-O-hydroxycinnamoyltransferase, encoded by SAG0159_RS112475.
- NAD+ + (R)-Mandelate <-> Benzoylformate + H+ + NADH in the cytosol. (R)-mandelate:NAD+ 2-oxidoreductase, encoded by SAG0159_RS115670 or WP_000542448.1.
- H2O + NAD+ + (R)-(+)-Citronellal <-> Citronellate + 2 H+ + NADH in the cytosol. (R)-(+)-Citronellal:NAD+ Oxidoreductase, encoded by WP_000542448.1 or SAG0159_RS115670.
- H2O + NAD+ + (S)-3,7-Dimethyloct-6-enal <-> Citronellate + 2 H+ + NADH in the cytosol. (S)-(-)-Citronellal:NAD+ Oxidoreductase, encoded by WP_000542448.1 or SAG0159_RS115670.
- NADP+ + Thiomorpholine 3-carboxylate <-> 3,4-Dehydrothiomorpholine-3-carboxylate + H+ + NADPH in the cytosol. thiomorpholine-3-carboxylate:NADP+ 5,6-oxidoreductase, encoded by WP_000673645.1 or QOR44_RS05405 [WP_000766628.1].
- NAD+ + Thiomorpholine 3-carboxylate <-> 3,4-Dehydrothiomorpholine-3-carboxylate + H+ + NADH in the cytosol. thiomorpholine-3-carboxylate:NAD+ 5,6-oxidoreductase, encoded by WP_000673645.1 or QOR44_RS05405 [WP_000766628.1].
- Violaxanthin <-> Neoxanthin in the cytosol. violaxanthin-neoxanthin isomerase (epoxide-opening), encoded by WP_000049272.1 or WP_000675284.1 or SAG0159_RS117325.
- 9-cis-Neoxanthin <-> 9-cis-Violaxanthin in the cytosol. violaxanthin-neoxanthin isomerase (epoxide-opening), encoded by SAG0159_RS117325 or WP_000675284.1 or WP_000049272.1.

Subsystem: Flavonoid, isoflavonoid, and polyphenol metabolism